1263048.0 (lanl/friendlyNets): Alanine, aspartate and glutamate metabolism
Organism: Bacteroides intestinalis CAG:315
18 reactions and 31 genes.
The model file names no subsystems; reactions are grouped by the subsystem or pathway that their identifiers have in BiGG, VMH, KEGG or MetaCyc, so a group may be only a fragment of its pathway.

1. Carbon-dioxide:ammonia ligase (ADP-forming,carbamate-phosphorylating), EC 6.3.4.16, 6.3.4.16-
   H2O + 2 ATP + CO2 + NH3 -> 2 ADP + Phosphate + 3 H+ + Carbamoylphosphate  (cytosol)
   Genes: CDD95506.1

2. L-Alanine:NAD+ oxidoreductase (deaminating), EC 1.4.1.1
   H2O + NAD + L-Alanine <-> NADH + NH3 + Pyruvate + H+  (cytosol)
   Genes: CDD95129.1

3. (S)-1-pyrroline-5-carboxylate:NADP+ oxidoreductase, EC 1.5.1.12
   2 H2O + NADP + 1-Pyrroline-5-carboxylate <-> NADPH + L-Glutamate + H+  (cytosol)
   Genes: CDD93166.1

4. L-glutamine:D-fructose-6-phosphate isomerase (deaminating), EC 2.6.1.16
   L-Glutamine + D-fructose-6-phosphate <-> D-Glucosamine phosphate + L-Glutamate  (cytosol)
   Genes: CDD95734.1 or CDD95733.1

5. L-Glutamate:NAD+ oxidoreductase (deaminating), EC 1.4.1.2, 1.4.1.3, 1.4.1.4
   H2O + NAD + L-Glutamate <-> NADH + NH3 + 2-Oxoglutarate + H+  (cytosol)
   Genes: CDD93283.1 or CDD93219.1

6. L-Glutamate:NADP+ oxidoreductase (deaminating), EC 1.4.1.3, 1.4.1.4
   H2O + NADP + L-Glutamate <-> NADPH + NH3 + 2-Oxoglutarate + H+  (cytosol)
   Genes: CDD93283.1 or CDD95587.1 or CDD92284.1 or CDD95580.1 or CDD97238.1 or CDD95926.1 or CDD90883.1

7. L-Aspartate:2-oxoglutarate aminotransferase, EC 2.6.1.1
   2-Oxoglutarate + L-Aspartate <-> L-Glutamate + Oxaloacetate  (cytosol)
   Genes: CDD96835.1 or CDD90867.1

8. L-Glutamate:ammonia ligase (ADP-forming), EC 6.3.1.2
   ATP + NH3 + L-Glutamate -> ADP + Phosphate + L-Glutamine + H+  (cytosol)
   Genes: CDD97514.1 or CDD94015.1

9. L-aspartate:L-glutamine amido-ligase (AMP-forming), EC 6.3.5.4
   L-Glutamine + H2O + ATP + L-Aspartate -> L-Asparagine + PPi + AMP + L-Glutamate + 2 H+  (cytosol)
   Genes: CDD94730.1

10. L-glutamate 1-carboxy-lyase (4-aminobutanoate-forming), EC 4.1.1.15
   L-Glutamate + H+ -> GABA + CO2  (cytosol)
   Genes: CDD91555.1

11. L-Glutamate:NADP+ oxidoreductase (transaminating), EC 1.4.1.13
   NADP + 2 L-Glutamate <-> NADPH + 2-Oxoglutarate + L-Glutamine + H+  (cytosol)
   Genes: CDD95587.1 and (CDD92284.1 or CDD95580.1 or CDD97238.1 or CDD95926.1 or CDD90883.1)

12. L-Glutamine amidohydrolase, EC 3.5.1.2, 3.5.1.38, 6.3.5.4
   H2O + L-Glutamine -> NH3 + L-Glutamate  (cytosol)
   Genes: CDD92361.1 or CDD95746.1 or CDD95738.1 or CDD92922.1 or CDD91554.1 or CDD93699.1

13. L-glutamine:D-fructose-6-phosphate isomerase (deaminating), EC 2.6.1.16
   6-O-phosphonato-beta-D-fructofuranose + L-Glutamine -> L-Glutamate + D-Glucosamine phosphate  (cytosol)

14. L-Asparagine amidohydrolase, EC 3.5.1.1, 3.5.1.38
   H2O + L-Asparagine -> NH3 + L-Aspartate  (cytosol)
   Genes: CDD91245.1 or CDD95041.1

15. L-Aspartic acid:oxygen oxidoreductase (deaminating), EC 1.4.3.16, 1.4.3.2
   O2 + H2O + L-Aspartate -> NH3 + H2O2 + Oxaloacetate  (cytosol)
   Genes: CDD94605.1

16. L-Aspartate:ammonia ligase (AMP-forming), EC 6.3.1.1, 6.3.5.4
   ATP + NH3 + L-Aspartate -> PPi + AMP + 2 H+ + L-Asparagine  (cytosol)
   Genes: CDD98128.1

17. L-Citrulline:L-aspartate ligase (AMP-forming), EC 6.3.4.5
   Citrulline + ATP + L-Aspartate -> PPi + AMP + 2 H+ + L-Argininosuccinate  (cytosol)
   Genes: CDD97403.1

18. 2-(Nomega-L-arginino)succinate arginine-lyase (fumarate-forming), EC 4.3.2.1
   L-Argininosuccinate <-> L-Arginine + Fumarate  (cytosol)
   Genes: CDD97378.1